AGORA2 Escherichia coli TW10598: Citric acid cycle
Organism: Escherichia coli TW10598
23 reactions and 31 genes.

reaction | equation | compartment | EC | gene rule | PMID
aconitase (half-reaction A, Citrate hydro-lyase) | Citrate ⇌ cis-Aconitate + H2O | cytosol | 4.2.1.3 | TW10598_RS02235 or (TW10598_RS09345 and TW10598_RS09345) | -
aconitase (half-reaction B, Isocitrate hydro-lyase) | cis-Aconitate + H2O ⇌ Isocitrate | cytosol | 4.2.1.3 | TW10598_RS02235 or (TW10598_RS09345 and TW10598_RS09345) | -
isocitrate dehydrogenase NAD irreversible | Isocitrate + NAD+ → 2-Oxoglutarate + CO2 + NADH | cytosol | - | - | -
2-oxoglutarate dehydrogenase | 2-Oxoglutarate + H+ + Thiamine diphosphate → 3-Carboxy-1-hydroxypropyl-ThPP + CO2 | cytosol | 1.2.4.2 | 913091.3.3372_12.peg or 913091.3.3373_11.peg or 913091.3.4535_13.peg | -
3-Carboxy-1-hydroxypropyl-ThPP:lipoamide | 3-Carboxy-1-hydroxypropyl-ThPP + lipoamide ⇌ S-Succinyldihydrolipoamide + Thiamine diphosphate | cytosol | 1.2.4.2 | 913091.3.3372_12.peg or 913091.3.3373_11.peg or 913091.3.4535_13.peg | -
Isocitrate Dehydrogenase (NADP) | Isocitrate + NADP+ → 2-Oxoglutarate + CO2 + NADPH | cytosol | 1.1.1.42 | 913091.3.4443_7.peg | -
Isocitrate lyase | Isocitrate → glyoxylate + Succinate | cytosol | 4.1.3.1 | 913091.3.3624_41.peg | -
succinate dehydrogenase | FAD + Succinate → FADH2 + Fumarate | cytosol | - | - | -
fumarate reductase | Fumarate + Menaquinol 8 → Menaquinone 8 + Succinate | cytosol | 1.3.99.1 | 913091.3.2315_24.peg or 913091.3.2316_26.peg | -
succinate dehydrogenase (irreversible) (menaquinone8) | Menaquinone 8 + Succinate → Fumarate + Menaquinol 8 | cytosol | - | 913091.3.3376_33.peg or 913091.3.3377_29.peg | -
fumarate reductase | 2-Demethylmenaquinol 8 + Fumarate → 2-Demethylmenaquinone 8 + Succinate | cytosol | 1.3.99.1 | 913091.3.2315_24.peg or 913091.3.2316_26.peg | -
succinate dehydrogenase (irreversible) | Ubiquinone-8 + Succinate → Fumarate + Ubiquinol-8 | cytosol | 1.3.5.2 | 913091.3.3376_33.peg or 913091.3.3377_29.peg | -
fumarate reductase | Fumarate + Ubiquinol-8 → Ubiquinone-8 + Succinate | cytosol | 1.3.99.1 | - | -
succinyl-CoA synthetase (ADP-forming) | ATP + CoA + Succinate ⇌ ADP + phosphate + Succinyl-CoA | cytosol | 6.2.1.5 | 913091.3.3370_20.peg or 913091.3.3371_21.peg | -
succinyl-CoA:enzyme N6-(dihydrolipoyl)lysine S-succinyltransferase, irreversible | dihydrolipoamide + Succinyl-CoA → S-Succinyldihydrolipoamide + CoA | cytosol | - | 913091.3.3372_12.peg or 913091.3.3373_11.peg or 913091.3.4535_13.peg | -
Fumarase | Fumarate + H2O ⇌ L-malate | cytosol | 4.2.1.2 | 913091.3.1665_34.peg or 913091.3.1666_36.peg or 913091.3.2330_36.peg or 913091.3.3504_35.peg | -
(S)-Malate:FAD oxidoreductase, irreversible | FAD + L-malate → FADH2 + Oxaloacetate | cytosol | - | TW10598_RS14575 | -
Malate Dehydrogenase | L-malate + NAD+ ⇌ H+ + NADH + Oxaloacetate | cytosol | 1.1.1.299, 1.1.1.37 | 913091.3.1457_38.peg | -
Oxaloacetate synthase, reversible | Citrate + CoA + H+ ⇌ Acetyl-CoA + H2O + Oxaloacetate | cytosol | 2.3.3.1, 2.3.3.3, 4.1.3.7 | 913091.3.3379.peg | -
phosphoenolpyruvate carboxykinase | ATP + Oxaloacetate → ADP + CO2 + Phosphoenolpyruvate | cytosol | 4.1.1.49 | - | -
malic enzyme (NAD) | L-malate + NAD+ → CO2 + NADH + Pyruvate | cytosol | 1.1.1.38 | TW10598_RS10195 | -
Citrate Lyase | Citrate → Acetate + Oxaloacetate | cytosol | 4.1.3.6 | TW10598_RS05240 or TW10598_RS05235 or TW10598_RS05245 | -
succinate dehyrdogenase | FADH2 + Ubiquinone-8 ⇌ FAD + Ubiquinol-8 | cytosol | 1.3.99.1 | ((TW10598_RS05795 or TW10598_RS25735) and (TW10598_RS05790 or TW10598_RS25740 or TW10598_RS25995)) or TW10598_RS05780 or TW10598_RS05785 | -

Genes: 913091.3.3372_12.peg, 913091.3.3373_11.peg, 913091.3.4535_13.peg, TW10598_RS02235, TW10598_RS09345, TW10598_RS05240, TW10598_RS05235, TW10598_RS05245, 913091.3.2315_24.peg, 913091.3.2316_26.peg, 913091.3.1665_34.peg, 913091.3.1666_36.peg, 913091.3.2330_36.peg, 913091.3.3504_35.peg, 913091.3.4443_7.peg, 913091.3.3624_41.peg, TW10598_RS14575, 913091.3.1457_38.peg, TW10598_RS10195, 913091.3.3379.peg, TW10598_RS05795, TW10598_RS25735, TW10598_RS05790, TW10598_RS25740, TW10598_RS25995, TW10598_RS05780, TW10598_RS05785, 913091.3.3376_33.peg, 913091.3.3377_29.peg, 913091.3.3370_20.peg, 913091.3.3371_21.peg